Glycine, serine and threonine metabolism in Francisella tularensis subsp. novicida (strain U112)
Subsystem of Path2Models BMID000000141517, a genome-scale metabolic model of Francisella tularensis subsp. novicida (strain U112). It holds 28 reactions and 39 genes.
The model assigns no subsystems; reactions are grouped by the KEGG pathway of their KEGG reaction, so a group may be only a fragment of its pathway. Arrows are two-way because the pipeline did not curate directions.

reaction | equation | compartment | EC | gene rule | PMID
L-serine hydro-lyase (adding homocysteine; L-cystathionine-forming) | H2O + L-cystathionine dizwitterion <=> homocysteine zwitterion + L-serine | intracellular | 4.2.1.22 | FTN_1302 or MetaCyc_GC4M_1301_MONOMER | -
O-phospho-L-serine phosphohydrolase | H2O + O-phospho-L-serine <=> L-serine + phosphate | intracellular | 3.1.3.2, 3.1.3.26, 3.1.3.3, 3.1.3.8 | FTN_0742 or MetaCyc_GC4M_741_MONOMER | -
5,10-Methylenetetrahydrofolate:glycine hydroxymethyltransferase | (6R)-5,10-methylenetetrahydrofolate + H2O + glycine <=> L-serine + (6S)-5,6,7,8-tetrahydrofolate | intracellular | 2.1.2.1 | FTN_1259 or FTN_0505 or MetaCyc_GC4M_1258_MONOMER | -
L-serine ammonia-lyase | NH4(+) + pyruvate <=> L-serine | intracellular | 4.2.1.13, 4.3.1.15, 4.3.1.17, 4.3.1.19 | FTN_0750 or MetaCyc_GC4M_749_MONOMER | -
CDP-diacylglycerol:L-serine 3-phosphatidyltransferase | H(+) + CMP + 3-sn-phosphatidyl-L-serine <=> a CDP-diacylglycerol + L-serine | intracellular | 2.7.8.8 | FTN_0350 | -
L-serine hydro-lyase [adding 1-C-(indol-3-yl)glycerol 3-phosphate; L-tryptophan and glyceraldehyde-3-phosphate-forming] | H2O + D-glyceraldehyde 3-phosphate + L-tryptophan zwitterion <=> L-serine + (1S,2R)-1-C-(indol-3-yl)glycerol 3-phosphate(2-) | intracellular | 4.2.1.20 | FTN_1739 or FTN_1740 or MetaCyc_GC4M_1738_MONOMER or MetaCyc_GC4M_1739_MONOMER | -
L-serine hydro-lyase (adding hydrogen sulfide, L-cysteine-forming) | H2O + L-cysteine zwitterion <=> H(+) + L-serine + hydrogen sulfide | intracellular | 4.2.1.22, 4.4.1.1 | FTN_1302 | -
L-Serine:glyoxylate aminotransferase | L-serine + glyoxylate <=> glycine + 3-hydroxypyruvate | intracellular | 2.6.1.45 | FTN_1259 | -
Acetyl-CoA:glycine C-acetyltransferase | H(+) + CoA + L-2-amino-3-oxobutanoate <=> acetyl-CoA(4-) + glycine | intracellular | 2.3.1.29, 2.3.1.37 | FTN_0626 or MetaCyc_GC4M_625_MONOMER | -
glycine:lipoylprotein oxidoreductase (decarboxylating and acceptor-aminomethylating) | CO(2) + S(8)-aminomethyldihydrolipoylprotein <=> glycine + lipoylprotein | intracellular | 1.4.4.2 | FTN_0507 or FTN_0508 | -
dihydrolipoylprotein:NAD+ oxidoreductase | H(+) + NADH(2-) + lipoylprotein <=> dihydrolipoylprotein + NAD(+) | intracellular | 1.8.1.4 | FTN_1492 | -
S-aminomethyldihydrolipoylprotein:(6S)-tetrahydrofolate aminomethyltransferase (ammonia-forming) | NH4(+) + dihydrolipoylprotein + (6R)-5,10-methylenetetrahydrofolate <=> (6S)-5,6,7,8-tetrahydrofolate + S(8)-aminomethyldihydrolipoylprotein | intracellular | 2.1.2.10 | FTN_0505 or FTN_1259 | -
L-threonine:NAD+ oxidoreductase | 2 H(+) + NADH(2-) + L-2-amino-3-oxobutanoate <=> L-threonine zwitterion + NAD(+) | intracellular | 1.1.1.103 | FTN_0625 or MetaCyc_GC4M_624_MONOMER | -
L-Homoserine:NAD+ oxidoreductase | H(+) + NADH(2-) + L-aspartate 4-semialdehyde <=> L-homoserine zwitterion + NAD(+) | intracellular | 1.1.1.3 | FTN_0525 | -
ATP:L-homoserine O-phosphotransferase | H(+) + O-phosphonato-L-homoserine(2-) + ADP <=> ATP + L-homoserine zwitterion | intracellular | 2.7.1.39 | FTN_0526 or MetaCyc_GC4M_525_MONOMER | -
L-homoserine:NADP+ oxidoreductase | H(+) + L-aspartate 4-semialdehyde + NADPH <=> L-homoserine zwitterion + NADP(+) | intracellular | 1.1.1.3 | FTN_0525 or MetaCyc_GC4M_524_MONOMER | -
L-Aspartate-4-semialdehyde:NADP+ oxidoreductase (phosphorylating) | H(+) + 4-phosphonato-L-aspartic acid(2-) + NADPH <=> L-aspartate 4-semialdehyde + NADP(+) + phosphate | intracellular | 1.2.1.11 | FTN_0524 or MetaCyc_GC4M_523_MONOMER | -
D-Glycerate:NADP+ 2-oxidoreductase | H(+) + 3-hydroxypyruvate + NADPH <=> D-glycerate + NADP(+) | intracellular | 1.1.1.79, 1.1.1.81, 1.1.1.92 | - | -
ATP:(R)-glycerate 3-phosphotransferase | H(+) + 3-phospho-D-glycerate + ADP <=> D-glycerate + ATP | intracellular | 2.7.1.31 | FTN_0674 or MetaCyc_GC4M_673_MONOMER | -
ATP:(R)-glycerate 2-phosphotransferase | H(+) + 2-phospho-D-glycerate + ADP <=> D-glycerate + ATP | intracellular | 2.7.1.165, 2.7.1.31 | MetaCyc_GC4M_673_MONOMER | -
3-Phospho-D-glycerate:NAD+ 2-oxidoreductase | H(+) + NADH(2-) + 3-phospho-hydroxypyruvate <=> 3-phospho-D-glycerate + NAD(+) | intracellular | 1.1.1.95 | MetaCyc_GC4M_1248_MONOMER | -
2-Phospho-D-glycerate 2,3-phosphomutase | 3-phospho-D-glycerate <=> 2-phospho-D-glycerate | intracellular | 5.4.2.1, 5.4.2.4 | FTN_0648 or MetaCyc_GC4M_647_MONOMER | -
O-phospho-L-homoserine phosphate-lyase (adding water;L-threonine-forming) | O-phosphonato-L-homoserine(2-) + H2O <=> L-threonine zwitterion + phosphate | intracellular | 4.2.3.1, 4.2.99.2 | FTN_0527 or FTN_1044 or MetaCyc_GC4M_526_MONOMER | -
L-threonine ammonia-lyase (2-oxobutanoate-forming) | NH4(+) + 2-oxobutanoate <=> L-threonine zwitterion | intracellular | 4.3.1.19 | MetaCyc_GC4M_749_MONOMER | -
ATP:L-aspartate 4-phosphotransferase | ATP + L-aspartate(1-) <=> 4-phosphonato-L-aspartic acid(2-) + ADP | intracellular | 2.7.2.4 | FTN_0525 or FTN_1730 or MetaCyc_GC4M_1729_MONOMER | -
3-Phosphoserine:2-oxoglutarate aminotransferase | 2-oxoglutarate + O-phospho-L-serine <=> 3-phospho-hydroxypyruvate + L-glutamate | intracellular | 2.6.1.52 | FTN_0955 or MetaCyc_GC4M_954_MONOMER | -
L-cystathionine cysteine-lyase (deaminating; 2-oxobutanoate-forming) | H2O + L-cystathionine dizwitterion <=> NH4(+) + 2-oxobutanoate + L-cysteine zwitterion | intracellular | 4.4.1.1 | MetaCyc_GC4M_1301_MONOMER | -
aminoacetone:oxygen oxidoreductase(deaminating) | NH4(+) + hydrogen peroxide + methylglyoxal <=> ammonioacetone + H2O + dioxygen | intracellular | 1.4.3.21, 1.4.3.4 | - | -